A_ory_gurobi (Anna-cell/mimeco): Heavy Metal Tolerance
Organism: an organism or community that the file does not name
5 reactions and 2 genes.
The model file names no subsystems; reactions are grouped by the subsystem or pathway that their identifiers have in BiGG, VMH, KEGG or MetaCyc, so a group may be only a fragment of its pathway.

1. Cadmium  Cd2  transport out via proton antiport  cytosolexternal (CD2t5)
   Cadmium [cytosol] + H+ [periplasm] → Cadmium [extracellular space] + H+ [cytosol]
   Genes: WP_089179430.1

2. Cadmium  Cd2  transport out via proton antiport  periplasmexternal (CD2t6)
   Cadmium [periplasm] + H+ [periplasm] → Cadmium [extracellular space] + H+ [cytosol]
   Genes: WP_089179430.1

3. Copper  Cu2  transport out via proton antiport  periplasm (CU2t4pp)
   Copper [cytosol] + H+ [periplasm] + Potassium [periplasm] → Copper [periplasm] + H+ [cytosol] + Potassium [cytosol]
   Genes: WP_089178682.1

4. Zinc  Zn2  transport out via proton antiport  cytosolexternal (ZN2t5)
   H+ [periplasm] + Zinc [cytosol] → H+ [cytosol] + Zinc [extracellular space]
   Genes: WP_089179430.1

5. Zinc  Zn2  transport out via proton antiport  periplasmexternal (ZN2t6)
   H+ [periplasm] + Zinc [periplasm] → H+ [cytosol] + Zinc [extracellular space]
   Genes: WP_089179430.1